Path2Models BMID000000140597: Pentose phosphate pathway
Organism: Treponema pallidum (strain Nichols)
16 reactions and 12 genes.
The model assigns no subsystems; reactions are grouped by the KEGG pathway of their KEGG reaction, so a group may be only a fragment of its pathway. Arrows are two-way because the pipeline did not curate directions.

- D-fructofuranose 1,6-bisphosphate(4-) <-> D-glyceraldehyde 3-phosphate + glycerone phosphate in the intracellular. D-fructose-1,6-bisphosphate D-glyceraldehyde-3-phosphate-lyase (glycerone-phosphate-forming) (EC 4.1.2.13), encoded by TP0662.
- pyruvate + D-glyceraldehyde 3-phosphate <-> 2-dehydro-3-deoxy-6-phosphonato-D-gluconate(3-) in the intracellular. 2-dehydro-3-deoxy-D-gluconate-6-phosphate D-glyceraldehyde-3-phosphate-lyase (EC 4.1.2.-, 4.1.2.14), encoded by TP0568.
- D-glyceraldehyde 3-phosphate + acetaldehyde <-> 2-deoxy-D-ribofuranose 5-phosphate(2-) in the intracellular. 2-deoxy-D-ribose-5-phosphate acetaldehyde-lyase (D-glyceraldehyde-3-phosphate-forming) (EC 4.1.2.4), encoded by TP0264.
- sedoheptulose 7-phosphate(2-) + D-glyceraldehyde 3-phosphate <-> D-xylulose 5-phosphate(2-) + D-ribose 5-phosphate in the intracellular. Sedoheptulose-7-phosphate:D-glyceraldehyde-3-phosphate glycolaldehyde transferase (EC 2.2.1.1), encoded by TP0560.
- H(+) + AMP + 5-phosphoribosyl diphosphate <-> ATP + D-ribose 5-phosphate in the intracellular. ATP:D-ribose-5-phosphate diphosphotransferase (EC 2.7.6.1), encoded by TP0294.
- D-ribulose 5-phosphate(2-) <-> D-ribose 5-phosphate in the intracellular. D-ribose-5-phosphate aldose-ketose-isomerase (EC 5.3.1.20, 5.3.1.6), encoded by TP0616.
- D-xylulose 5-phosphate(2-) <-> D-ribulose 5-phosphate(2-) in the intracellular. D-Ribulose-5-phosphate 3-epimerase (EC 5.1.3.1), encoded by TP0945.
- CO(2) + D-ribulose 5-phosphate(2-) + NADPH <-> 6-phosphonatooxy-D-gluconate + NADP(+) in the intracellular. 6-phospho-D-gluconate:NADP+ 2-oxidoreductase (decarboxylating) (EC 1.1.1.-, 1.1.1.44), encoded by TP0331.
- H2O + 6-O-phosphono-D-glucono-1,5-lactone <-> H(+) + 6-phosphonatooxy-D-gluconate in the intracellular. 6-Phospho-D-glucono-1,5-lactone lactonohydrolase (EC 3.1.1.31), encoded by TP0477.
- H(+) + 6-O-phosphono-D-glucono-1,5-lactone + NADPH <-> NADP(+) + beta-D-glucose 6-phosphate(2-) in the intracellular. D-glucose-6-phosphate:NADP+ 1-oxidoreductase (EC 1.1.1.49), encoded by TP0478.
- alpha-D-glucose 6-phosphate(2-) <-> beta-D-glucose 6-phosphate(2-) in the intracellular. alpha-D-Glucose 6-phosphate ketol-isomerase (EC 5.1.3.15, 5.3.1.9), encoded by TP0475.
- D-xylulose 5-phosphate(2-) + D-erythrose 4-phosphate(2-) <-> D-glyceraldehyde 3-phosphate + beta-D-fructofuranose 6-phosphate(2-) in the intracellular. D-Fructose 6-phosphate:D-glyceraldehyde-3-phosphate glycolaldehyde transferase (EC 2.2.1.1), encoded by TP0560.
- H(+) + D-fructofuranose 1,6-bisphosphate(4-) + ADP <-> ATP + beta-D-fructofuranose 6-phosphate(2-) in the intracellular. ATP:D-fructose-6-phosphate 1-phosphotransferase (EC 2.7.1.11), encoded by TP0108.
- beta-D-fructofuranose 6-phosphate(2-) <-> alpha-D-glucose 6-phosphate(2-) in the intracellular. alpha-D-Glucose 6-phosphate ketol-isomerase (EC 5.3.1.9), encoded by TP0475.
- H2O + D-fructofuranose 1,6-bisphosphate(4-) <-> beta-D-fructofuranose 6-phosphate(2-) + phosphate in the intracellular. D-Fructose-1,6-bisphosphate 1-phosphohydrolase (EC 3.1.3.11), encoded by TP0108.
- H(+) + AMP + D-fructofuranose 1,6-bisphosphate(4-) <-> ADP + beta-D-fructofuranose 6-phosphate(2-) in the intracellular. ADP:D-fructose-6-phosphate 1-phosphotransferase (EC 2.7.1.146), encoded by TP0108.